Rubisco shunt in [Clostridium] innocuum
Subsystem of Clostridium_innocuum_HFG2 (aitorres2/Analysis-of-Metabolic-Interactions-in-a-Synthetic-Consortium-Including-Butyrogenic-Gut-Microbes), a genome-scale metabolic model of [Clostridium] innocuum. It holds 11 reactions and 4 genes.

- 2-Phospho-D-glycerate <=> H2O + Phosphoenolpyruvate in the cytosol. 2-phospho-D-glycerate hydro-lyase (phosphoenolpyruvate-forming) (EC 4.2.1.11), encoded by contig_53_288863_287571.
- H+ + ADP + Phosphoenolpyruvate => Pyruvate + ATP in the cytosol. ATP:pyruvate 2-O-phosphotransferase (EC 2.7.1.40), encoded by contig_36_76800_75406.
- H+ + Phosphoenolpyruvate + GDP => Pyruvate + GTP in the cytosol. GTP:pyruvate 2-O-phosphotransferase (EC 2.7.1.40), encoded by contig_36_76800_75406.
- H+ + Phosphoenolpyruvate + CDP => Pyruvate + CTP in the cytosol. CTP:pyruvate 2-O-phosphotransferase (EC 2.7.1.40), encoded by contig_36_76800_75406.
- H+ + UDP + Phosphoenolpyruvate => Pyruvate + UTP in the cytosol. UTP:pyruvate 2-O-phosphotransferase (EC 2.7.1.40), encoded by contig_36_76800_75406.
- H+ + Phosphoenolpyruvate + IDP => Pyruvate + ITP in the cytosol. ITP:pyruvate 2-O-phosphotransferase (EC 2.7.1.40), encoded by contig_36_76800_75406.
- H+ + Phosphoenolpyruvate + dADP => Pyruvate + dATP in the cytosol. dATP:pyruvate 2-O-phosphotransferase (EC 2.7.1.40), encoded by contig_36_76800_75406.
- H+ + Phosphoenolpyruvate + dGDP => Pyruvate + dGTP in the cytosol. dGTP:pyruvate 2-O-phosphotransferase (EC 2.7.1.40), encoded by contig_36_76800_75406.
- H+ + Phosphoenolpyruvate + NDP => Pyruvate + NTP in the cytosol. NTP:pyruvate O2-phosphotransferase (EC 2.7.1.40), encoded by contig_36_76800_75406.
- 2-Phospho-D-glycerate <=> 3-Phosphoglycerate in the cytosol. 2-Phospho-D-glycerate 2,3-phosphomutase (EC 5.4.2.12), encoded by contig_4_122465_121722 or contig_43_267644_266067.
- 3-Phospho-D-erythronate <=> H2O + Phosphoenol-4-deoxy-3-tetrulosonate in the cytosol. 3-Phospho-D-erythronate hydro-lyase (EC 4.2.1.11), encoded by contig_53_288863_287571.